One subsystem of SRR9220435.asm1 (Gibbons-Lab/2021_microbiome_course_data), a genome-scale metabolic model of an organism or community that the file does not name: 11 reactions and 15 genes.
The model file names no subsystems; reactions are grouped by the subsystem or pathway that their identifiers have in BiGG, VMH, KEGG or MetaCyc, so a group may be only a fragment of its pathway.

reaction | equation | compartment | EC | gene rule | PMID
ATP synthase (four protons for one ATP) (periplasm) | ADP [cytosol] + 4 H+ [periplasm] + Phosphate [cytosol] <=> ATP [cytosol] + H2O [cytosol] + 3 H+ [cytosol] | several | 3.6.3.14 | k141_82_25 and k141_82_26 and k141_82_27 | -
Calcium transport via ABC system | ATP [cytosol] + Calcium [extracellular space] + H2O [cytosol] => ADP [cytosol] + Calcium [cytosol] + H+ [cytosol] + Phosphate [cytosol] | several | 3.6.3.8 | k141_62_3 | -
NAD transhydrogenase | NAD+ + NADPH => NADH + NADP+ | cytosol | 1.6.1.1, 1.6.1.2, 1.6.1.3 | k141_25_291 or (k141_25_291 and k141_25_293) or (k141_25_291 and k141_25_292 and k141_25_293) | -
Polyphosphate kinase | ATP + Phosphate => ADP + Diphosphate | cytosol | - | k141_154_89 or k141_25_132 | -
Polyphosphate kinase | ATP + Diphosphate => ADP + Inorganic triphosphate | cytosol | - | k141_154_89 or k141_25_132 | -
Succinate dehyrdogenase | FADH2 + Ubiquinone-8 => FAD + Ubiquinol-8 | cytosol | - | k141_25_149 and k141_25_150 | -
Succinate dehydrogenase (irreversible) | Ubiquinone-8 + Succinate => Fumarate + Ubiquinol-8 | cytosol | - | k141_25_150 or (k141_25_149 and k141_25_150) | -
NAD(P) transhydrogenase (periplasm) | 2 H+ [periplasm] + NADH [cytosol] + NADP+ [cytosol] => 2 H+ [cytosol] + NAD+ [cytosol] + NADPH [cytosol] | several | 1.6.1.1 | k141_25_291 and k141_25_293 | -
Thioredoxin reductase (NADPH) | H+ + NADPH + Oxidized thioredoxin => NADP+ + Reduced thioredoxin | cytosol | 1.6.4.5, 1.8.1.9 | k141_145_2 or k141_77_41 or k141_78_16 or (k141_77_41 and k141_78_16) | -
NADPH Quinone Reductase (Menaquinone-8) | H+ + Menaquinone 8 + NADPH => Menaquinol 8 + NADP+ | cytosol | - | k141_25_322 | -
Trithionate Reductase | Menaquinol 8 [cytosol] + Trithionate [periplasm] => 4 H+ [cytosol] + Menaquinone 8 [cytosol] + Sulfite [periplasm] + Thiosulfate [periplasm] | several | - | - | -

Genes: k141_82_25, k141_82_26, k141_82_27, k141_62_3, k141_25_322, k141_25_291, k141_25_293, k141_25_292, k141_154_89, k141_25_132, k141_25_149, k141_25_150, k141_145_2, k141_77_41, k141_78_16

Subsystem: Oxidative Phosphorylation